A KEGG organism pathway
Organism: Nostoc sp. NIES-3756 (Prokaryotes > Bacteria > Cyanobacteriota > Nostoc)
Projected from a reference pathway through KEGG orthologs, so not all of it need apply to this organism.

## Reaction sequence 1
Step 1: L-Serine => O-Acetyl-L-serine. L-Serine + Acetyl-CoA <=> O-Acetyl-L-serine + CoA (R00586, EC 2.3.1.30). Catalysed by serine O-acetyltransferase: NOS3756_14450, NOS3756_17330, NOS3756_35650.
Step 2: O-Acetyl-L-serine + Hydrogen sulfide => L-Cysteine. O-Acetyl-L-serine + Hydrogen sulfide <=> L-Cysteine + Acetate (R00897, EC 2.5.1.47). Catalysed by cysteine synthase: NOS3756_32190, NOS3756_46670, NOS3756_47210.

## Reaction sequence 2 (genes listed for only part of it)
Step 1: Sulfate <=> Adenylyl sulfate. ATP + Sulfate <=> Diphosphate + Adenylyl sulfate (R00529, EC 2.7.7.4). Catalysed by sulfate adenylyltransferase: sat (NOS3756_55150).
Step 2: Adenylyl sulfate => 3'-Phosphoadenylyl sulfate. Reaction R00509. No gene is listed for this step.
Step 3: 3'-Phosphoadenylyl sulfate => Sulfite. Thioredoxin + 3'-Phosphoadenylyl sulfate <=> Thioredoxin disulfide + Sulfite + Adenosine 3',5'-bisphosphate (R02021, EC 1.8.4.8). Catalysed by phosphoadenosine phosphosulfate reductase: NOS3756_24610.
Step 4: Sulfite <=> Hydrogen sulfide. Hydrogen sulfide + 6 Oxidized ferredoxin + 3 H2O <=> Sulfite + 6 Reduced ferredoxin + 6 H+ (R00859, EC 1.8.7.1). Catalysed by sulfite reductase (ferredoxin): NOS3756_39910.

## Further reactions
- Sulfate <=> Adenylyl sulfate. ADP + Sulfate <=> Orthophosphate + Adenylyl sulfate (R00530, EC 2.7.7.5). Catalysed by sulfate adenylyltransferase (ADP) / ATP adenylyltransferase: NOS3756_24640.
- 3'-Phosphoadenylyl sulfate => Adenylyl sulfate. 3'-Phosphoadenylyl sulfate + H2O <=> Adenylyl sulfate + Orthophosphate (R00508, EC 3.1.3.7). Catalysed by 3'(2'), 5'-bisphosphate nucleotidase: amt1 (NOS3756_07330).
- Methanethiol => Hydrogen sulfide. Methanethiol + Oxygen + H2O <=> Hydrogen sulfide + Formaldehyde + Hydrogen peroxide (R01851, EC 1.8.3.4). Catalysed by methanethiol oxidase: NOS3756_34240.
- Thiosulfate => Sulfite. Thiosulfate + Cyanide ion <=> Sulfite + Thiocyanate (R01931, EC 2.8.1.1). Catalysed by thiosulfate/3-mercaptopyruvate sulfurtransferase: NOS3756_30660, NOS3756_44870.
- Alkanesulfonate => Sulfite. Alkanesulfonate + Reduced FMN + Oxygen <=> Aldehyde + FMN + Sulfite + H2O (R07210, EC 1.14.14.5). Catalysed by FMN reductase: NOS3756_30840; alkanesulfonate monooxygenase: NOS3756_05280, NOS3756_05360, NOS3756_30830, NOS3756_37270, NOS3756_51530, NOS3756_51540.
- Methanesulfonic acid => Sulfite. Methanesulfonic acid + Reduced FMN + Oxygen <=> FMN + Sulfite + H2O + Formaldehyde (R10206, EC 1.14.14.34, 1.14.14.5). Catalysed by FMN reductase: NOS3756_30840; alkanesulfonate monooxygenase: NOS3756_05280, NOS3756_05360, NOS3756_30830, NOS3756_37270, NOS3756_51530, NOS3756_51540.

## Other genes on the map
- NOS3756_14920: Thiosulphate-binding protein [K23163]
- NOS3756_14930: Thiosulphate-binding protein [K23163]
- NOS3756_28330: sulfate ABC transporter, periplasmic sulfate-binding protein [K23163]
- NOS3756_14940: Sulfate ABC transporter, permease protein CysT [K02046]
- NOS3756_14950: Sulfate ABC transporter, permease protein CysW [K02047]
- NOS3756_20500: Sulphate transport system permease protein 1 [K02045; EC 7.3.2.3]
- NOS3756_01050: aliphatic sulfonate ABC transporter periplasmic ligand-binding protein [K15553]
- NOS3756_01090: ABC transporter, substrate-binding protein, aliphatic sulphonates [K15553]
- NOS3756_01160: putative sulfonate transport system substrate-binding protein [K15553]
- NOS3756_05400: aliphatic sulfonate ABC transporter periplasmic ligand-binding protein [K15553]
- NOS3756_05430: aliphatic sulfonate ABC transporter periplasmic ligand-binding protein [K15553]
- NOS3756_35020: ABC transporter, substrate-binding protein, aliphatic sulphonates [K15553]
- NOS3756_37280: aliphatic sulfonate ABC transporter periplasmic ligand-binding protein [K15553]
- NOS3756_39580: hypothetical protein [K15553]
- NOS3756_47020: ABC transporter, substrate-binding protein, aliphatic sulphonates [K15553]
- NOS3756_51510: ABC transporter, substrate-binding protein, aliphatic sulphonates [K15553]
- NOS3756_51580: ABC-transporter substrate-binding protein [K15553]
- NOS3756_05350: binding-protein-dependent transport systems inner membrane component [K15554]
- NOS3756_39560: putative ABC transporter, permease protein [K15554]
- NOS3756_05330: ABC transporter related [K15555; EC 7.6.2.14]
- NOS3756_39570: ABC-transport protein, ATP-binding protein [K15555; EC 7.6.2.14]

## Compounds on the reference map, across all species
Acetate; Succinate; 3'-Phosphoadenylyl sulfate; Adenosine 3',5'-bisphosphate; Sulfate; L-Serine; Acetaldehyde; Sulfur; Sulfite; L-Cysteine; L-Homocysteine; Adenylyl sulfate; Taurine; L-Homoserine; Hydrogen sulfide; Thiosulfate; Methanethiol; Dimethyl sulfide; O-Acetyl-L-serine; O-Succinyl-L-homoserine; Trithionate; Tetrathionate; 2-(Methylthio)ethanesulfonate; S,S-Dimethyl-beta-propiothetin; 3-(Methylthio)propanoate; Dimethyl sulfone; Dimethyl sulfoxide; Methanesulfonic acid; Alkanesulfonate; S-Sulfanylglutathione; Polysulfide; 3-(Methylthio)propanoyl-CoA; 3-(Methylthio)acryloyl-CoA; Protein-trisulfide

Name of this pathway: Sulfur metabolism - Nostoc sp. NIES-3756
KEGG pathway non00920
Class: Metabolism > Energy metabolism

Sulfur is an essential element for life and the metabolism of organic sulfur compounds plays an important role in the global sulfur cycle. Sulfur occurs in various oxidation states ranging from +6 in sulfate to -2 in sulfide (H2S). Sulfate reduction can occur in both an energy consuming assimilatory pathway and an energy producing dissimilatory pathway. The assimilatory pathway, which is found in a wide range of organisms, produces reduced sulfur compounds for the biosynthesis of S-containing amino acids and does not lead to direct excretion of sulfide. In the dissimilatory pathway, which is restricted to obligatory anaerobic bacterial and archaeal lineages, sulfate (or sulfur) is the terminal electron acceptor of the respiratory chain producing large quantities of inorganic sulfide. Both pathways start from the activation of sulfate by reaction with ATP to form adenylyl sulfate (APS). In the assimilatory pathway APS is converted to 3'-phosphoadenylyl sulfate (PAPS) and then reduced to sulfite, and sulfite is further reduced to sulfide by the assimilatory sulfite reductase. In the dissimilatory pathway APS is directly reduced to sulfite, and sulfite is further reduced to sulfide by the dissimilatory sulfite reductase. The capacity for oxidation of sulfur is quite widespread among bacteria and archaea, comprising phototrophs and chemolithoautotrophs. The SOX (sulfur-oxidation) system is a well-known sulfur oxidation pathway and is found in both photosynthetic and non-photosynthetic sulfur-oxidizing bacteria. Green sulfur bacteria and purple sulfur bacteria carry out anoxygenic photosynthesis with reduced sulfur compounds such as sulfide and elemental sulfur, as well as thiosulfate (in some species with the SOX system), as the electron donor for photoautotrophic growth. In some chemolithoautotrophic sulfur oxidizers (such as Thiobacillus denitrificans), it has been suggested that dissimilatory sulfur reduction enzymes operate in the reverse direction, forming a sulfur oxidation pathway from sulfite to APS and then to sulfate.

## Modules complete in this genome
- Cysteine biosynthesis, serine => cysteine (M00021)

## Related pathways
- Glycine, serine and threonine metabolism; Cysteine and methionine metabolism; Methane metabolism; Other carbon fixation pathways
